One subsystem of SRR9220490.asm1 (Gibbons-Lab/2021_microbiome_course_data), a genome-scale metabolic model of an organism or community that the file does not name: 15 reactions and 14 genes.
The model file names no subsystems; reactions are grouped by the subsystem or pathway that their identifiers have in BiGG, VMH, KEGG or MetaCyc, so a group may be only a fragment of its pathway.

reaction | equation | compartment | EC | gene rule | PMID
Phosphoribosylpyrophosphate synthetase | ATP + Alpha-D-Ribose 5-phosphate <-> AMP + H+ + 5-Phospho-alpha-D-ribose 1-diphosphate | cytosol | 2.7.6.1 | k141_125_71 or k141_70_29 | -
ATP phosphoribosyltransferase | ATP + 5-Phospho-alpha-D-ribose 1-diphosphate -> Diphosphate + 1-(5-Phosphoribosyl)-ATP | cytosol | 2.4.2.17 | k141_68_119 | -
Phosphoribosyl-ATP pyrophosphatase | H2O + 1-(5-Phosphoribosyl)-ATP -> H+ + Diphosphate + 1-(5-Phosphoribosyl)-AMP | cytosol | 3.6.1.31 | k141_45_125 or k141_68_120 or k141_68_126 | -
Phosphoribosyl-AMP cyclohydrolase | H2O + 1-(5-Phosphoribosyl)-AMP -> 1-(5-Phosphoribosyl)-5-[(5-phosphoribosylamino)methylideneamino]imidazole-4-carboxamide | cytosol | 3.5.4.19 | k141_68_120 or k141_68_126 | -
1-(5-phosphoribosyl)-5-[(5-phosphoribosylamino)methylideneamino)imidazole-4-carboxamide isomerase | 1-(5-Phosphoribosyl)-5-[(5-phosphoribosylamino)methylideneamino]imidazole-4-carboxamide <-> 5-[(5-phospho-1-deoxyribulos-1-ylamino)methylideneamino]-1-(5-phosphoribosyl)imidazole-4-carboxamide | cytosol | 5.3.1.16 | k141_68_124 | -
Imidazole-glycerol-3-phosphate synthase | L-Glutamine + 5-[(5-phospho-1-deoxyribulos-1-ylamino)methylideneamino]-1-(5-phosphoribosyl)imidazole-4-carboxamide -> 5-Amino-1-(5-Phospho-D-ribosyl)imidazole-4-carboxamide + D-erythro-1-(Imidazol-4-yl)glycerol 3-phosphate + L-Glutamate + H+ | cytosol | 2.4.2.-, 4.1.3.- | k141_68_123 or k141_68_125 or (k141_68_123 and k141_68_125) | -
Imidazoleglycerol-phosphate dehydratase | D-erythro-1-(Imidazol-4-yl)glycerol 3-phosphate -> H2O + 3-(Imidazol-4-yl)-2-oxopropyl phosphate | cytosol | 4.2.1.19 | k141_68_122 | -
Histidinol-phosphate transaminase | L-Glutamate + 3-(Imidazol-4-yl)-2-oxopropyl phosphate -> 2-Oxoglutarate + L-Histidinol phosphate | cytosol | 2.6.1.9 | k141_166_45 or k141_68_121 or k141_97_113 | -
Histidinol-phosphatase | H2O + L-Histidinol phosphate -> L-Histidinol + Phosphate | cytosol | 3.1.3.15 | k141_68_122 or k141_97_257 | -
Histidinol dehydrogenase, cytosol | H2O + L-Histidinol + 2 NAD+ -> 3 H+ + L-Histidine + 2 NADH | cytosol | 1.1.1.23 | k141_68_120 | -
Histidase r | L-Histidine -> Ammonium + Urocanate | cytosol | 4.3.1.3 | - | -
Urocanase | H2O + Urocanate -> 4-Imidazolone-5-propanoate | cytosol | 4.2.1.49 | - | -
Histidinol dehydrogenase | H2O + L-Histidinol + 2 NAD+ -> 3 H+ + L-Histidine + 2 NADH | cytosol | 1.1.1.23 | k141_68_120 | -
Histidinol dehydrogenase step (Histidinal forming) | L-Histidinol + NAD+ <-> H+ + L-histidinal + NADH | cytosol | - | k141_68_120 | -
Histidinol dehydrogenase (histidine forming) | H2O + L-histidinal + NAD+ -> 2 H+ + L-Histidine + NADH | cytosol | - | k141_68_120 | -

Subsystem: Histidine metabolism